Transport [c, g] in Saccharomyces cerevisiae S288C
Subsystem of Model Exported from COBRA Toolbox (hongzhonglu/yeast_GEM_multi_omics_analysis), a genome-scale metabolic model of Saccharomyces cerevisiae S288C. It holds 15 reactions and 3 genes.

1. GDP-mannose antiport (r_1165)
   GDP-alpha-D-mannose (s_0743) + GMP (s_0783) -> GDP-alpha-D-mannose (s_0744) + GMP (s_0782)  (cytoplasm)
   Genes: VRG4 [YGL225W]

2. GDP-alpha-D-mannose transport (r_1803)
   GDP-alpha-D-mannose (s_0743) <-> GDP-alpha-D-mannose (s_0744)  (cytoplasm)
   Genes: VRG4 [YGL225W]

3. UDPgalactose transport (r_1271)
   UDP-D-galactose (s_1541) -> UDP-D-galactose (s_1542)  (cytoplasm)
   Genes: HUT1 [YPL244C]

4. GDP transport (r_1801)
   GDP (s_0740) <-> GDP (s_0739)  (cytoplasm)

5. H+ diffusion (r_1826)
   H+ (s_0794) <-> H+ (s_0797)  (cytoplasm)

6. water diffusion (r_2095)
   H2O (s_0803) <-> H2O (s_0806)  (cytoplasm)

7. ceramide transport (r_4051)
   ceramide backbone (s_3721) -> ceramide backbone (s_3722)  (cytoplasm)
   Note: pseudo-reaction part of the SLIMEr formalism (PR #112); units in mg/gDWh

8. inositol phosphomannosylinositol phosphoceramide transport (r_4052)
   inositol phosphomannosylinositol phosphoceramide backbone (s_0859) -> inositol phosphomannosylinositol phosphoceramide backbone (s_3723)  (cytoplasm)
   Note: pseudo-reaction part of the SLIMEr formalism (PR #112); units in mg/gDWh

9. inositol-P-ceramide transport (r_4053)
   inositol-P-ceramide backbone (s_0892) -> inositol-P-ceramide backbone (s_3724)  (cytoplasm)
   Note: pseudo-reaction part of the SLIMEr formalism (PR #112); units in mg/gDWh

10. mannosylinositol phosphorylceramide transport (r_4054)
   mannosylinositol phosphorylceramide backbone (s_1114) -> mannosylinositol phosphorylceramide backbone (s_3725)  (cytoplasm)
   Note: pseudo-reaction part of the SLIMEr formalism (PR #112); units in mg/gDWh

11. Calcium-transporting ATPase 2 (EC 3.6.3.8) (Golgi Ca(2+)-ATPase) (r_4238)
   H2O + Ca(2+) + ATP -> H+ + phosphate + Ca(2+) + ADP  (cytoplasm)
   Genes: PMR1 [YGL167C]
   Note: added after new annotation (PR #142)

12. phosphate transport (r_4607)
   phosphate (s_1322) <-> phosphate (s_1325)  (cytoplasm)

13. UDP transport (r_4609)
   UDP (s_1538) <-> UDP (s_1539)  (cytoplasm)
   Note: added after Gapfilling (PR #185); unknown transporter

14. UMP transport (r_4611)
   UMP (s_1545) <-> UMP (s_1546)  (cytoplasm)

15. UDP-N-acetyl-alpha-D-glucosamine transport (r_4628)
   UDP-N-acetyl-alpha-D-glucosamine (s_1544) <-> UDP-N-acetyl-alpha-D-glucosamine (s_4025)  (cytoplasm)